Path2Models BMID000000141958: Terpenoid backbone biosynthesis
Organism: Lacinutrix sp. (strain 5H-3-7-4)
14 reactions and 14 genes.
The model assigns no subsystems; reactions are grouped by the KEGG pathway of their KEGG reaction, so a group may be only a fragment of its pathway. Arrows are two-way because the pipeline did not curate directions.

1. Acetyl-CoA:acetyl-CoA C-acetyltransferase, EC 2.3.1.16, 2.3.1.9
   CoA + acetoacetyl-CoA(4-) <-> 2 acetyl-CoA(4-)  (intracellular)
   Genes: Lacal_2604

2. 1-Deoxy-D-xylulose-5-phosphate pyruvate-lyase (carboxylating), EC 2.2.1.7
   H(+) + pyruvate + D-glyceraldehyde 3-phosphate <-> CO(2) + 1-deoxy-D-xylulose 5-phosphate(2-)  (intracellular)
   Genes: Lacal_0740 or MetaCyc_GHSZ_754_MONOMER

3. ATP:(R)-5-diphosphomevalonate carboxy-lyase (adding ATP; isopentenyl-diphosphate-forming), EC 4.1.1.33
   H(+) + CO(2) + ADP + Isopentenyl diphosphate + phosphate <-> ATP + (R)-Mevalonate-5-diphosphate  (intracellular)
   Genes: Lacal_0660

4. ATP:(R)-mevalonate 5-phosphotransferase, EC 2.7.1.36
   H(+) + (R)-5-phosphonatomevalonate(3-) + ADP <-> ATP + (R)-mevalonate  (intracellular)
   Genes: Lacal_0659

5. (R)-Mevalonate:NAD+ oxidoreductase (CoA-acetylating), EC 1.1.1.88
   2 H(+) + 2 NADH(2-) + (3S)-3-hydroxy-3-methylglutaryl-CoA(5-) <-> CoA + (R)-mevalonate + 2 NAD(+)  (intracellular)
   Genes: Lacal_0572 or MetaCyc_GHSZ_584_MONOMER

6. (R)-Mevalonate:NADP+ oxidoreductase (CoA acylating), EC 1.1.1.34
   2 H(+) + (3S)-3-hydroxy-3-methylglutaryl-CoA(5-) + 2 NADPH <-> CoA + (R)-mevalonate + 2 NADP(+)  (intracellular)
   Genes: Lacal_0572

7. 2-trans,6-trans-farnesol:NADP+ 1-oxidoreductase, EC 1.1.1.216
   H(+) + (2E,6E)-farnesal + NADPH <-> (2E,6E)-farnesol + NADP(+)  (intracellular)

8. Isopentenyl-diphosphate delta3-delta2-isomerase, EC 5.3.3.2
   Dimethylallyl diphosphate <-> Isopentenyl diphosphate  (intracellular)
   Genes: Lacal_1836 or MetaCyc_GHSZ_1871_MONOMER

9. GPPSYN-RXN, EC 2.5.1.1, 2.5.1.10, 2.5.1.29
   Dimethylallyl diphosphate + Isopentenyl diphosphate <-> Geranyl diphosphate + diphosphate(3-)  (intracellular)
   Genes: Lacal_0726

10. Geranyl-diphosphate:isopentenyl-diphosphate geranyltrans-transferase, EC 2.5.1.1, 2.5.1.10, 2.5.1.29
   Geranyl diphosphate + Isopentenyl diphosphate <-> diphosphate(3-) + Farnesyl diphosphate  (intracellular)
   Genes: Lacal_0726

11. (2E,6E)-farnesyl-diphosphate:isopentenyl-diphosphate cistransferase (adding 8 isopentenyl units), EC 2.5.1.31
   Farnesyl diphosphate + 8 Isopentenyl diphosphate <-> 8 diphosphate(3-) + Undecaprenyl diphosphate  (intracellular)
   Genes: Lacal_1411 or MetaCyc_GHSZ_1431_MONOMER

12. trans,trans-Farnesyl-diphosphate:isopentenyl-diphosphate farnesyltranstransferase, EC 2.5.1.29
   Farnesyl diphosphate + Isopentenyl diphosphate <-> diphosphate(3-) + Geranylgeranyl diphosphate  (intracellular)
   Genes: Lacal_0726

13. (2E,6E)-farnesyl-diphosphate:isopentenyl-diphosphate farnesyltranstransferase (adding 5 isopentenyl units), EC 2.5.1.90
   Farnesyl diphosphate + 5 Isopentenyl diphosphate <-> 5 diphosphate(3-) + all-trans-Octaprenyl diphosphate  (intracellular)
   Genes: Lacal_0447

14. (2E,6E)-farnesyl-diphosphate:isopentenyl-diphosphate farnesyltranstransferase (adding 4 isopentenyl units), EC 2.5.1.30
   Farnesyl diphosphate + 4 Isopentenyl diphosphate <-> 4 diphosphate(3-) + all-trans-Heptaprenyl diphosphate  (intracellular)
   Genes: MetaCyc_GHSZ_456_MONOMER